Carnitine shuttle (cytosolic) in Homo sapiens (part 1 of 2)
Subsystem of ecModel_batch (SysBioChalmers/EnzymeConstrained_humanModels), a genome-scale metabolic model of Homo sapiens. It holds 330 reactions and 2 genes.

1. (arm) (arm_HMR_0159)
   butyryl-CoA + L-carnitine -> pmet_HMR_0159  (cytosol)
   Genes: CPT1A or CPT1B

2. (No1) (HMR_0159No1)
   pmet_HMR_0159 [cytosol] + 0.0057438 prot_P50416 [extracellular] -> CoA [cytosol] + O-butanoylcarnitine [cytosol]
   Genes: CPT1A

3. (reversible) (arm) (arm_HMR_0159_REV)
   CoA + O-butanoylcarnitine -> pmet_HMR_0159_REV  (cytosol)
   Genes: CPT1A or CPT1B

4. (reversible) (No1) (HMR_0159_REVNo1)
   0.0057438 prot_P50416 [extracellular] + pmet_HMR_0159_REV [cytosol] -> butyryl-CoA [cytosol] + L-carnitine [cytosol]
   Genes: CPT1A

5. (arm) (arm_HMR_2611)
   (9E)-tetradecenoyl-CoA + L-carnitine -> pmet_HMR_2611  (cytosol)
   Genes: CPT1A or CPT1B

6. (No1) (HMR_2611No1)
   0.0057438 prot_P50416 [extracellular] + pmet_HMR_2611 [cytosol] -> CoA [cytosol] + tetradecenoylcarnitine(5) [cytosol]
   Genes: CPT1A

7. (reversible) (arm) (arm_HMR_2611_REV)
   CoA + tetradecenoylcarnitine(5) -> pmet_HMR_2611_REV  (cytosol)
   Genes: CPT1A or CPT1B

8. (reversible) (No1) (HMR_2611_REVNo1)
   0.0057438 prot_P50416 [extracellular] + pmet_HMR_2611_REV [cytosol] -> (9E)-tetradecenoyl-CoA [cytosol] + L-carnitine [cytosol]
   Genes: CPT1A

9. (arm) (arm_HMR_2614)
   (7Z)-tetradecenoyl-CoA + L-carnitine -> pmet_HMR_2614  (cytosol)
   Genes: CPT1A or CPT1B

10. (No1) (HMR_2614No1)
   0.0057438 prot_P50416 [extracellular] + pmet_HMR_2614 [cytosol] -> CoA [cytosol] + tetradecenoylcarnitine(7) [cytosol]
   Genes: CPT1A

11. (reversible) (arm) (arm_HMR_2614_REV)
   CoA + tetradecenoylcarnitine(7) -> pmet_HMR_2614_REV  (cytosol)
   Genes: CPT1A or CPT1B

12. (reversible) (No1) (HMR_2614_REVNo1)
   0.0057438 prot_P50416 [extracellular] + pmet_HMR_2614_REV [cytosol] -> (7Z)-tetradecenoyl-CoA [cytosol] + L-carnitine [cytosol]
   Genes: CPT1A

13. (arm) (arm_HMR_2620)
   5-tetradecenoyl-CoA + L-carnitine -> pmet_HMR_2620  (cytosol)
   Genes: CPT1A or CPT1B

14. (No1) (HMR_2620No1)
   0.0057438 prot_P50416 [extracellular] + pmet_HMR_2620 [cytosol] -> CoA [cytosol] + tetradecenoylcarnitine(9) [cytosol]
   Genes: CPT1A

15. (reversible) (arm) (arm_HMR_2620_REV)
   CoA + tetradecenoylcarnitine(9) -> pmet_HMR_2620_REV  (cytosol)
   Genes: CPT1A or CPT1B

16. (reversible) (No1) (HMR_2620_REVNo1)
   0.0057438 prot_P50416 [extracellular] + pmet_HMR_2620_REV [cytosol] -> 5-tetradecenoyl-CoA [cytosol] + L-carnitine [cytosol]
   Genes: CPT1A

17. (arm) (arm_HMR_2633)
   7-hexadecenoyl-CoA + L-carnitine -> pmet_HMR_2633  (cytosol)
   Genes: CPT1A or CPT1B

18. (No1) (HMR_2633No1)
   0.0057438 prot_P50416 [extracellular] + pmet_HMR_2633 [cytosol] -> CoA [cytosol] + hexadecenoylcarnitine(9) [cytosol]
   Genes: CPT1A

19. (reversible) (arm) (arm_HMR_2633_REV)
   CoA + hexadecenoylcarnitine(9) -> pmet_HMR_2633_REV  (cytosol)
   Genes: CPT1A or CPT1B

20. (reversible) (No1) (HMR_2633_REVNo1)
   0.0057438 prot_P50416 [extracellular] + pmet_HMR_2633_REV [cytosol] -> 7-hexadecenoyl-CoA [cytosol] + L-carnitine [cytosol]
   Genes: CPT1A

21. (arm) (arm_HMR_2648)
   (10Z)-heptadecenoyl-CoA + L-carnitine -> pmet_HMR_2648  (cytosol)
   Genes: CPT1A or CPT1B

22. (No1) (HMR_2648No1)
   0.0057438 prot_P50416 [extracellular] + pmet_HMR_2648 [cytosol] -> CoA [cytosol] + heptadecenoylcarnitine(7) [cytosol]
   Genes: CPT1A

23. (reversible) (arm) (arm_HMR_2648_REV)
   CoA + heptadecenoylcarnitine(7) -> pmet_HMR_2648_REV  (cytosol)
   Genes: CPT1A or CPT1B

24. (reversible) (No1) (HMR_2648_REVNo1)
   0.0057438 prot_P50416 [extracellular] + pmet_HMR_2648_REV [cytosol] -> (10Z)-heptadecenoyl-CoA [cytosol] + L-carnitine [cytosol]
   Genes: CPT1A

25. (arm) (arm_HMR_2651)
   9-heptadecenoyl-CoA + L-carnitine -> pmet_HMR_2651  (cytosol)
   Genes: CPT1A or CPT1B

26. (No1) (HMR_2651No1)
   0.0057438 prot_P50416 [extracellular] + pmet_HMR_2651 [cytosol] -> CoA [cytosol] + heptadecenoylcarnitine(8) [cytosol]
   Genes: CPT1A

27. (reversible) (arm) (arm_HMR_2651_REV)
   CoA + heptadecenoylcarnitine(8) -> pmet_HMR_2651_REV  (cytosol)
   Genes: CPT1A or CPT1B

28. (reversible) (No1) (HMR_2651_REVNo1)
   0.0057438 prot_P50416 [extracellular] + pmet_HMR_2651_REV [cytosol] -> 9-heptadecenoyl-CoA [cytosol] + L-carnitine [cytosol]
   Genes: CPT1A

29. (arm) (arm_HMR_2657)
   (13Z)-octadecenoyl-CoA + L-carnitine -> pmet_HMR_2657  (cytosol)
   Genes: CPT1A or CPT1B

30. (No1) (HMR_2657No1)
   0.0057438 prot_P50416 [extracellular] + pmet_HMR_2657 [cytosol] -> CoA [cytosol] + octadecenoylcarnitine(5) [cytosol]
   Genes: CPT1A

31. (reversible) (arm) (arm_HMR_2657_REV)
   CoA + octadecenoylcarnitine(5) -> pmet_HMR_2657_REV  (cytosol)
   Genes: CPT1A or CPT1B

32. (reversible) (No1) (HMR_2657_REVNo1)
   0.0057438 prot_P50416 [extracellular] + pmet_HMR_2657_REV [cytosol] -> (13Z)-octadecenoyl-CoA [cytosol] + L-carnitine [cytosol]
   Genes: CPT1A

33. (arm) (arm_HMR_2666)
   (9E)-octadecenoyl-CoA + L-carnitine -> pmet_HMR_2666  (cytosol)
   Genes: CPT1A or CPT1B

34. (No1) (HMR_2666No1)
   0.0057438 prot_P50416 [extracellular] + pmet_HMR_2666 [cytosol] -> (9E)-octadecenoylcarnitine [cytosol] + CoA [cytosol]
   Genes: CPT1A

35. (reversible) (arm) (arm_HMR_2666_REV)
   (9E)-octadecenoylcarnitine + CoA -> pmet_HMR_2666_REV  (cytosol)
   Genes: CPT1A or CPT1B

36. (reversible) (No1) (HMR_2666_REVNo1)
   0.0057438 prot_P50416 [extracellular] + pmet_HMR_2666_REV [cytosol] -> (9E)-octadecenoyl-CoA [cytosol] + L-carnitine [cytosol]
   Genes: CPT1A

37. (arm) (arm_HMR_2669)
   (7Z)-octadecenoyl-CoA + L-carnitine -> pmet_HMR_2669  (cytosol)
   Genes: CPT1A or CPT1B

38. (No1) (HMR_2669No1)
   0.0057438 prot_P50416 [extracellular] + pmet_HMR_2669 [cytosol] -> CoA [cytosol] + octadecenoylcarnitine(11) [cytosol]
   Genes: CPT1A

39. (reversible) (arm) (arm_HMR_2669_REV)
   CoA + octadecenoylcarnitine(11) -> pmet_HMR_2669_REV  (cytosol)
   Genes: CPT1A or CPT1B

40. (reversible) (No1) (HMR_2669_REVNo1)
   0.0057438 prot_P50416 [extracellular] + pmet_HMR_2669_REV [cytosol] -> (7Z)-octadecenoyl-CoA [cytosol] + L-carnitine [cytosol]
   Genes: CPT1A

41. (arm) (arm_HMR_2672)
   (6Z,9Z)-octadecadienoyl-CoA + L-carnitine -> pmet_HMR_2672  (cytosol)
   Genes: CPT1A or CPT1B

42. (No1) (HMR_2672No1)
   0.0057438 prot_P50416 [extracellular] + pmet_HMR_2672 [cytosol] -> (6Z,9Z)-octadecadienoylcarnitine [cytosol] + CoA [cytosol]
   Genes: CPT1A

43. (reversible) (arm) (arm_HMR_2672_REV)
   (6Z,9Z)-octadecadienoylcarnitine + CoA -> pmet_HMR_2672_REV  (cytosol)
   Genes: CPT1A or CPT1B

44. (reversible) (No1) (HMR_2672_REVNo1)
   0.0057438 prot_P50416 [extracellular] + pmet_HMR_2672_REV [cytosol] -> (6Z,9Z)-octadecadienoyl-CoA [cytosol] + L-carnitine [cytosol]
   Genes: CPT1A

45. (arm) (arm_HMR_2681)
   (13Z)-eicosenoyl-CoA + L-carnitine -> pmet_HMR_2681  (cytosol)
   Genes: CPT1A or CPT1B

46. (No1) (HMR_2681No1)
   0.0057438 prot_P50416 [extracellular] + pmet_HMR_2681 [cytosol] -> CoA [cytosol] + eicosenoylcarnitine(7) [cytosol]
   Genes: CPT1A

47. (reversible) (arm) (arm_HMR_2681_REV)
   CoA + eicosenoylcarnitine(7) -> pmet_HMR_2681_REV  (cytosol)
   Genes: CPT1A or CPT1B

48. (reversible) (No1) (HMR_2681_REVNo1)
   0.0057438 prot_P50416 [extracellular] + pmet_HMR_2681_REV [cytosol] -> (13Z)-eicosenoyl-CoA [cytosol] + L-carnitine [cytosol]
   Genes: CPT1A

49. (arm) (arm_HMR_2684)
   (11Z)-eicosenoyl-CoA + L-carnitine -> pmet_HMR_2684  (cytosol)
   Genes: CPT1A or CPT1B

50. (No1) (HMR_2684No1)
   0.0057438 prot_P50416 [extracellular] + pmet_HMR_2684 [cytosol] -> CoA [cytosol] + eicosenoylcarnitine(9) [cytosol]
   Genes: CPT1A

51. (reversible) (arm) (arm_HMR_2684_REV)
   CoA + eicosenoylcarnitine(9) -> pmet_HMR_2684_REV  (cytosol)
   Genes: CPT1A or CPT1B

52. (reversible) (No1) (HMR_2684_REVNo1)
   0.0057438 prot_P50416 [extracellular] + pmet_HMR_2684_REV [cytosol] -> (11Z)-eicosenoyl-CoA [cytosol] + L-carnitine [cytosol]
   Genes: CPT1A

53. (arm) (arm_HMR_2687)
   9-eicosenoyl-CoA + L-carnitine -> pmet_HMR_2687  (cytosol)
   Genes: CPT1A or CPT1B

54. (No1) (HMR_2687No1)
   0.0057438 prot_P50416 [extracellular] + pmet_HMR_2687 [cytosol] -> CoA [cytosol] + eicosenoylcarnitine(11) [cytosol]
   Genes: CPT1A

55. (reversible) (arm) (arm_HMR_2687_REV)
   CoA + eicosenoylcarnitine(11) -> pmet_HMR_2687_REV  (cytosol)
   Genes: CPT1A or CPT1B

56. (reversible) (No1) (HMR_2687_REVNo1)
   0.0057438 prot_P50416 [extracellular] + pmet_HMR_2687_REV [cytosol] -> 9-eicosenoyl-CoA [cytosol] + L-carnitine [cytosol]
   Genes: CPT1A

57. (arm) (arm_HMR_2690)
   (8Z,11Z)-eicosadienoyl-CoA + L-carnitine -> pmet_HMR_2690  (cytosol)
   Genes: CPT1A or CPT1B

58. (No1) (HMR_2690No1)
   0.0057438 prot_P50416 [extracellular] + pmet_HMR_2690 [cytosol] -> (8Z,11Z)-eicosadienoylcarnitine [cytosol] + CoA [cytosol]
   Genes: CPT1A

59. (reversible) (arm) (arm_HMR_2690_REV)
   (8Z,11Z)-eicosadienoylcarnitine + CoA -> pmet_HMR_2690_REV  (cytosol)
   Genes: CPT1A or CPT1B

60. (reversible) (No1) (HMR_2690_REVNo1)
   0.0057438 prot_P50416 [extracellular] + pmet_HMR_2690_REV [cytosol] -> (8Z,11Z)-eicosadienoyl-CoA [cytosol] + L-carnitine [cytosol]
   Genes: CPT1A

61. (arm) (arm_HMR_2693)
   (5Z,8Z,11Z)-eicosatrienoyl-CoA + L-carnitine -> pmet_HMR_2693  (cytosol)
   Genes: CPT1A or CPT1B

62. (No1) (HMR_2693No1)
   0.0057438 prot_P50416 [extracellular] + pmet_HMR_2693 [cytosol] -> (5Z,8Z,11Z)-eicosatrienoylcarnitine [cytosol] + CoA [cytosol]
   Genes: CPT1A

63. (reversible) (arm) (arm_HMR_2693_REV)
   (5Z,8Z,11Z)-eicosatrienoylcarnitine + CoA -> pmet_HMR_2693_REV  (cytosol)
   Genes: CPT1A or CPT1B

64. (reversible) (No1) (HMR_2693_REVNo1)
   0.0057438 prot_P50416 [extracellular] + pmet_HMR_2693_REV [cytosol] -> (5Z,8Z,11Z)-eicosatrienoyl-CoA [cytosol] + L-carnitine [cytosol]
   Genes: CPT1A

65. (arm) (arm_HMR_2705)
   (13Z)-docosenoyl-CoA + L-carnitine -> pmet_HMR_2705  (cytosol)
   Genes: CPT1A or CPT1B

66. (No1) (HMR_2705No1)
   0.0057438 prot_P50416 [extracellular] + pmet_HMR_2705 [cytosol] -> CoA [cytosol] + docosenoylcarnitine [cytosol]
   Genes: CPT1A

67. (reversible) (arm) (arm_HMR_2705_REV)
   CoA + docosenoylcarnitine -> pmet_HMR_2705_REV  (cytosol)
   Genes: CPT1A or CPT1B

68. (reversible) (No1) (HMR_2705_REVNo1)
   0.0057438 prot_P50416 [extracellular] + pmet_HMR_2705_REV [cytosol] -> (13Z)-docosenoyl-CoA [cytosol] + L-carnitine [cytosol]
   Genes: CPT1A

69. (arm) (arm_HMR_2708)
   (11Z)-docosenoyl-CoA + L-carnitine -> pmet_HMR_2708  (cytosol)
   Genes: CPT1A or CPT1B

70. (No1) (HMR_2708No1)
   0.0057438 prot_P50416 [extracellular] + pmet_HMR_2708 [cytosol] -> CoA [cytosol] + docosenoylcarnitine(11) [cytosol]
   Genes: CPT1A

71. (reversible) (arm) (arm_HMR_2708_REV)
   CoA + docosenoylcarnitine(11) -> pmet_HMR_2708_REV  (cytosol)
   Genes: CPT1A or CPT1B

72. (reversible) (No1) (HMR_2708_REVNo1)
   0.0057438 prot_P50416 [extracellular] + pmet_HMR_2708_REV [cytosol] -> (11Z)-docosenoyl-CoA [cytosol] + L-carnitine [cytosol]
   Genes: CPT1A

73. (arm) (arm_HMR_2714)
   (6Z,9Z,12Z,15Z)-octadecatetraenoyl-CoA + L-carnitine -> pmet_HMR_2714  (cytosol)
   Genes: CPT1A or CPT1B

74. (No1) (HMR_2714No1)
   0.0057438 prot_P50416 [extracellular] + pmet_HMR_2714 [cytosol] -> (6Z,9Z,12Z,15Z)-octadecatetraenoylcarnitine [cytosol] + CoA [cytosol]
   Genes: CPT1A

75. (reversible) (arm) (arm_HMR_2714_REV)
   (6Z,9Z,12Z,15Z)-octadecatetraenoylcarnitine + CoA -> pmet_HMR_2714_REV  (cytosol)
   Genes: CPT1A or CPT1B

76. (reversible) (No1) (HMR_2714_REVNo1)
   0.0057438 prot_P50416 [extracellular] + pmet_HMR_2714_REV [cytosol] -> (6Z,9Z,12Z,15Z)-octadecatetraenoyl-CoA [cytosol] + L-carnitine [cytosol]
   Genes: CPT1A

77. (arm) (arm_HMR_2717)
   (8Z,11Z,14Z,17Z)-eicosatetraenoyl-CoA + L-carnitine -> pmet_HMR_2717  (cytosol)
   Genes: CPT1A or CPT1B

78. (No1) (HMR_2717No1)
   0.0057438 prot_P50416 [extracellular] + pmet_HMR_2717 [cytosol] -> (8Z,11Z,14Z,17Z)-eicosatetraenoylcarnitine [cytosol] + CoA [cytosol]
   Genes: CPT1A

79. (reversible) (arm) (arm_HMR_2717_REV)
   (8Z,11Z,14Z,17Z)-eicosatetraenoylcarnitine + CoA -> pmet_HMR_2717_REV  (cytosol)
   Genes: CPT1A or CPT1B

80. (reversible) (No1) (HMR_2717_REVNo1)
   0.0057438 prot_P50416 [extracellular] + pmet_HMR_2717_REV [cytosol] -> (8Z,11Z,14Z,17Z)-eicosatetraenoyl-CoA [cytosol] + L-carnitine [cytosol]
   Genes: CPT1A

81. (arm) (arm_HMR_2720)
   (5Z,8Z,11Z,14Z,17Z)-eicosapentaenoyl-CoA + L-carnitine -> pmet_HMR_2720  (cytosol)
   Genes: CPT1A or CPT1B

82. (No1) (HMR_2720No1)
   0.0057438 prot_P50416 [extracellular] + pmet_HMR_2720 [cytosol] -> (5Z,8Z,11Z,14Z,17Z)-eicosapentaenoylcarnitine [cytosol] + CoA [cytosol]
   Genes: CPT1A

83. (reversible) (arm) (arm_HMR_2720_REV)
   (5Z,8Z,11Z,14Z,17Z)-eicosapentaenoylcarnitine + CoA -> pmet_HMR_2720_REV  (cytosol)
   Genes: CPT1A or CPT1B

84. (reversible) (No1) (HMR_2720_REVNo1)
   0.0057438 prot_P50416 [extracellular] + pmet_HMR_2720_REV [cytosol] -> (5Z,8Z,11Z,14Z,17Z)-eicosapentaenoyl-CoA [cytosol] + L-carnitine [cytosol]
   Genes: CPT1A

85. (arm) (arm_HMR_2726)
   (7Z,10Z,13Z,16Z,19Z)-docosapentaenoyl-CoA + L-carnitine -> pmet_HMR_2726  (cytosol)
   Genes: CPT1A or CPT1B

86. (No1) (HMR_2726No1)
   0.0057438 prot_P50416 [extracellular] + pmet_HMR_2726 [cytosol] -> (7Z,10Z,13Z,16Z,19Z)-docosapentaenoylcarnitine [cytosol] + CoA [cytosol]
   Genes: CPT1A

87. (reversible) (arm) (arm_HMR_2726_REV)
   (7Z,10Z,13Z,16Z,19Z)-docosapentaenoylcarnitine + CoA -> pmet_HMR_2726_REV  (cytosol)
   Genes: CPT1A or CPT1B

88. (reversible) (No1) (HMR_2726_REVNo1)
   0.0057438 prot_P50416 [extracellular] + pmet_HMR_2726_REV [cytosol] -> (7Z,10Z,13Z,16Z,19Z)-docosapentaenoyl-CoA [cytosol] + L-carnitine [cytosol]
   Genes: CPT1A

89. (arm) (arm_HMR_2730)
   (4Z,7Z,10Z,13Z,16Z,19Z)-docosahexaenoyl-CoA + L-carnitine -> pmet_HMR_2730  (cytosol)
   Genes: CPT1A or CPT1B

90. (No1) (HMR_2730No1)
   0.0057438 prot_P50416 [extracellular] + pmet_HMR_2730 [cytosol] -> CoA [cytosol] + docosahexaenoylcarnitine [cytosol]
   Genes: CPT1A

91. (reversible) (arm) (arm_HMR_2730_REV)
   CoA + docosahexaenoylcarnitine -> pmet_HMR_2730_REV  (cytosol)
   Genes: CPT1A or CPT1B

92. (reversible) (No1) (HMR_2730_REVNo1)
   0.0057438 prot_P50416 [extracellular] + pmet_HMR_2730_REV [cytosol] -> (4Z,7Z,10Z,13Z,16Z,19Z)-docosahexaenoyl-CoA [cytosol] + L-carnitine [cytosol]
   Genes: CPT1A

93. (arm) (arm_HMR_2733)
   (11Z,14Z,17Z)-eicosatrienoyl-CoA + L-carnitine -> pmet_HMR_2733  (cytosol)
   Genes: CPT1A or CPT1B

94. (No1) (HMR_2733No1)
   0.0057438 prot_P50416 [extracellular] + pmet_HMR_2733 [cytosol] -> (11Z,14Z,17Z)-eicosatrienoylcarnitine [cytosol] + CoA [cytosol]
   Genes: CPT1A

95. (reversible) (arm) (arm_HMR_2733_REV)
   (11Z,14Z,17Z)-eicosatrienoylcarnitine + CoA -> pmet_HMR_2733_REV  (cytosol)
   Genes: CPT1A or CPT1B

96. (reversible) (No1) (HMR_2733_REVNo1)
   0.0057438 prot_P50416 [extracellular] + pmet_HMR_2733_REV [cytosol] -> (11Z,14Z,17Z)-eicosatrienoyl-CoA [cytosol] + L-carnitine [cytosol]
   Genes: CPT1A

97. (arm) (arm_HMR_2736)
   13,16,19-docosatrienoyl-CoA + L-carnitine -> pmet_HMR_2736  (cytosol)
   Genes: CPT1A or CPT1B

98. (No1) (HMR_2736No1)
   0.0057438 prot_P50416 [extracellular] + pmet_HMR_2736 [cytosol] -> 13,16,19-docosatrienoylcarnitine [cytosol] + CoA [cytosol]
   Genes: CPT1A

99. (reversible) (arm) (arm_HMR_2736_REV)
   13,16,19-docosatrienoylcarnitine + CoA -> pmet_HMR_2736_REV  (cytosol)
   Genes: CPT1A or CPT1B

100. (reversible) (No1) (HMR_2736_REVNo1)
   0.0057438 prot_P50416 [extracellular] + pmet_HMR_2736_REV [cytosol] -> 13,16,19-docosatrienoyl-CoA [cytosol] + L-carnitine [cytosol]
   Genes: CPT1A

101. (arm) (arm_HMR_2739)
   10,13,16,19-docosatetraenoyl-CoA + L-carnitine -> pmet_HMR_2739  (cytosol)
   Genes: CPT1A or CPT1B

102. (No1) (HMR_2739No1)
   0.0057438 prot_P50416 [extracellular] + pmet_HMR_2739 [cytosol] -> 10,13,16,19-docosatetraenoylcarnitine [cytosol] + CoA [cytosol]
   Genes: CPT1A

103. (reversible) (arm) (arm_HMR_2739_REV)
   10,13,16,19-docosatetraenoylcarnitine + CoA -> pmet_HMR_2739_REV  (cytosol)
   Genes: CPT1A or CPT1B

104. (reversible) (No1) (HMR_2739_REVNo1)
   0.0057438 prot_P50416 [extracellular] + pmet_HMR_2739_REV [cytosol] -> 10,13,16,19-docosatetraenoyl-CoA [cytosol] + L-carnitine [cytosol]
   Genes: CPT1A

105. (arm) (arm_HMR_2759)
   (7Z,10Z,13Z,16Z)-docosatetraenoyl-CoA + L-carnitine -> pmet_HMR_2759  (cytosol)
   Genes: CPT1A or CPT1B

106. (No1) (HMR_2759No1)
   0.0057438 prot_P50416 [extracellular] + pmet_HMR_2759 [cytosol] -> CoA [cytosol] + ocosatetraenoylcarnitine [cytosol]
   Genes: CPT1A

107. (reversible) (arm) (arm_HMR_2759_REV)
   CoA + ocosatetraenoylcarnitine -> pmet_HMR_2759_REV  (cytosol)
   Genes: CPT1A or CPT1B

108. (reversible) (No1) (HMR_2759_REVNo1)
   0.0057438 prot_P50416 [extracellular] + pmet_HMR_2759_REV [cytosol] -> (7Z,10Z,13Z,16Z)-docosatetraenoyl-CoA [cytosol] + L-carnitine [cytosol]
   Genes: CPT1A

109. (arm) (arm_HMR_2762)
   (4Z,7Z,10Z,13Z,16Z)-docosapentaenoyl-CoA + L-carnitine -> pmet_HMR_2762  (cytosol)
   Genes: CPT1A or CPT1B

110. (No1) (HMR_2762No1)
   0.0057438 prot_P50416 [extracellular] + pmet_HMR_2762 [cytosol] -> (4Z,7Z,10Z,13Z,16Z)-docosapentaenoylcarnitine [cytosol] + CoA [cytosol]
   Genes: CPT1A

111. (reversible) (arm) (arm_HMR_2762_REV)
   (4Z,7Z,10Z,13Z,16Z)-docosapentaenoylcarnitine + CoA -> pmet_HMR_2762_REV  (cytosol)
   Genes: CPT1A or CPT1B

112. (reversible) (No1) (HMR_2762_REVNo1)
   0.0057438 prot_P50416 [extracellular] + pmet_HMR_2762_REV [cytosol] -> (4Z,7Z,10Z,13Z,16Z)-docosapentaenoyl-CoA [cytosol] + L-carnitine [cytosol]
   Genes: CPT1A

113. (arm) (arm_HMR_2768)
   (11Z,14Z)-eicosadienoyl-CoA + L-carnitine -> pmet_HMR_2768  (cytosol)
   Genes: CPT1A or CPT1B

114. (No1) (HMR_2768No1)
   0.0057438 prot_P50416 [extracellular] + pmet_HMR_2768 [cytosol] -> CoA [cytosol] + eicosadienoylcarnitine [cytosol]
   Genes: CPT1A

115. (reversible) (arm) (arm_HMR_2768_REV)
   CoA + eicosadienoylcarnitine -> pmet_HMR_2768_REV  (cytosol)
   Genes: CPT1A or CPT1B

116. (reversible) (No1) (HMR_2768_REVNo1)
   0.0057438 prot_P50416 [extracellular] + pmet_HMR_2768_REV [cytosol] -> (11Z,14Z)-eicosadienoyl-CoA [cytosol] + L-carnitine [cytosol]
   Genes: CPT1A

117. (arm) (arm_HMR_2771)
   (13Z,16Z)-docosadienoyl-CoA + L-carnitine -> pmet_HMR_2771  (cytosol)
   Genes: CPT1A or CPT1B

118. (No1) (HMR_2771No1)
   0.0057438 prot_P50416 [extracellular] + pmet_HMR_2771 [cytosol] -> (13Z,16Z)-docosadienoylcarnitine [cytosol] + CoA [cytosol] + H+ [cytosol]
   Genes: CPT1A

119. (reversible) (arm) (arm_HMR_2771_REV)
   (13Z,16Z)-docosadienoylcarnitine + CoA + H+ -> pmet_HMR_2771_REV  (cytosol)
   Genes: CPT1A or CPT1B

120. (reversible) (No1) (HMR_2771_REVNo1)
   0.0057438 prot_P50416 [extracellular] + pmet_HMR_2771_REV [cytosol] -> (13Z,16Z)-docosadienoyl-CoA [cytosol] + L-carnitine [cytosol]
   Genes: CPT1A

121. (arm) (arm_HMR_2774)
   10,13,16-docosatrienoyl-CoA + L-carnitine -> pmet_HMR_2774  (cytosol)
   Genes: CPT1A or CPT1B

122. (No1) (HMR_2774No1)
   0.0057438 prot_P50416 [extracellular] + pmet_HMR_2774 [cytosol] -> 10,13,16-docosatrienoylcarnitine [cytosol] + CoA [cytosol]
   Genes: CPT1A

123. (reversible) (arm) (arm_HMR_2774_REV)
   10,13,16-docosatrienoylcarnitine + CoA -> pmet_HMR_2774_REV  (cytosol)
   Genes: CPT1A or CPT1B

124. (reversible) (No1) (HMR_2774_REVNo1)
   0.0057438 prot_P50416 [extracellular] + pmet_HMR_2774_REV [cytosol] -> 10,13,16-docosatrienoyl-CoA [cytosol] + L-carnitine [cytosol]
   Genes: CPT1A

125. (arm) (arm_HMR_2877)
   12,15,18,21-tetracosatetraenoyl-CoA + L-carnitine -> pmet_HMR_2877  (cytosol)
   Genes: CPT1A or CPT1B

126. (No1) (HMR_2877No1)
   0.0057438 prot_P50416 [extracellular] + pmet_HMR_2877 [cytosol] -> 12,15,18,21-tetracosatetraenoylcarnitine [cytosol] + CoA [cytosol]
   Genes: CPT1A

127. (reversible) (arm) (arm_HMR_2877_REV)
   12,15,18,21-tetracosatetraenoylcarnitine + CoA -> pmet_HMR_2877_REV  (cytosol)
   Genes: CPT1A or CPT1B

128. (reversible) (No1) (HMR_2877_REVNo1)
   0.0057438 prot_P50416 [extracellular] + pmet_HMR_2877_REV [cytosol] -> 12,15,18,21-tetracosatetraenoyl-CoA [cytosol] + L-carnitine [cytosol]
   Genes: CPT1A

129. (reversible) (arm) (arm_HMR_2591_REV)
   acetyl-CoA + L-carnitine -> pmet_HMR_2591_REV  (cytosol)
   Genes: CPT1A or CPT1B

130. (reversible) (No1) (HMR_2591_REVNo1)
   0.0057438 prot_P50416 [extracellular] + pmet_HMR_2591_REV [cytosol] -> CoA [cytosol] + O-acetylcarnitine [cytosol]
   Genes: CPT1A

131. (arm) (arm_HMR_2591)
   CoA + O-acetylcarnitine -> pmet_HMR_2591  (cytosol)
   Genes: CPT1A or CPT1B

132. (No1) (HMR_2591No1)
   0.0057438 prot_P50416 [extracellular] + pmet_HMR_2591 [cytosol] -> acetyl-CoA [cytosol] + L-carnitine [cytosol]
   Genes: CPT1A

133. (reversible) (arm) (arm_HMR_2594_REV)
   L-carnitine + propanoyl-CoA -> pmet_HMR_2594_REV  (cytosol)
   Genes: CPT1A or CPT1B

134. (reversible) (No1) (HMR_2594_REVNo1)
   0.0057438 prot_P50416 [extracellular] + pmet_HMR_2594_REV [cytosol] -> CoA [cytosol] + O-propanoylcarnitine [cytosol]
   Genes: CPT1A

135. (arm) (arm_HMR_2594)
   CoA + O-propanoylcarnitine -> pmet_HMR_2594  (cytosol)
   Genes: CPT1A or CPT1B

136. (No1) (HMR_2594No1)
   0.0057438 prot_P50416 [extracellular] + pmet_HMR_2594 [cytosol] -> L-carnitine [cytosol] + propanoyl-CoA [cytosol]
   Genes: CPT1A

137. (reversible) (arm) (arm_HMR_2599_REV)
   L-carnitine + malonyl-CoA -> pmet_HMR_2599_REV  (cytosol)
   Genes: CPT1A or CPT1B

138. (reversible) (No1) (HMR_2599_REVNo1)
   0.0057438 prot_P50416 [extracellular] + pmet_HMR_2599_REV [cytosol] -> CoA [cytosol] + malonyl-carnitin [cytosol]
   Genes: CPT1A

139. (arm) (arm_HMR_2599)
   CoA + malonyl-carnitin -> pmet_HMR_2599  (cytosol)
   Genes: CPT1A or CPT1B

140. (No1) (HMR_2599No1)
   0.0057438 prot_P50416 [extracellular] + pmet_HMR_2599 [cytosol] -> L-carnitine [cytosol] + malonyl-CoA [cytosol]
   Genes: CPT1A

141. (reversible) (arm) (arm_HMR_2602_REV)
   lauroyl-CoA + L-carnitine -> pmet_HMR_2602_REV  (cytosol)
   Genes: CPT1A or CPT1B

142. (reversible) (No1) (HMR_2602_REVNo1)
   0.0057438 prot_P50416 [extracellular] + pmet_HMR_2602_REV [cytosol] -> CoA [cytosol] + dodecanoylcarnitine [cytosol]
   Genes: CPT1A

143. (arm) (arm_HMR_2602)
   CoA + dodecanoylcarnitine -> pmet_HMR_2602  (cytosol)
   Genes: CPT1A or CPT1B

144. (No1) (HMR_2602No1)
   0.0057438 prot_P50416 [extracellular] + pmet_HMR_2602 [cytosol] -> lauroyl-CoA [cytosol] + L-carnitine [cytosol]
   Genes: CPT1A

145. (reversible) (arm) (arm_HMR_2605_REV)
   L-carnitine + tridecanoyl-CoA -> pmet_HMR_2605_REV  (cytosol)
   Genes: CPT1A or CPT1B

146. (reversible) (No1) (HMR_2605_REVNo1)
   0.0057438 prot_P50416 [extracellular] + pmet_HMR_2605_REV [cytosol] -> CoA [cytosol] + tridecanoylcarnitine [cytosol]
   Genes: CPT1A

147. (arm) (arm_HMR_2605)
   CoA + tridecanoylcarnitine -> pmet_HMR_2605  (cytosol)
   Genes: CPT1A or CPT1B

148. (No1) (HMR_2605No1)
   0.0057438 prot_P50416 [extracellular] + pmet_HMR_2605 [cytosol] -> L-carnitine [cytosol] + tridecanoyl-CoA [cytosol]
   Genes: CPT1A

149. (reversible) (arm) (arm_HMR_2608_REV)
   L-carnitine + myristoyl-CoA -> pmet_HMR_2608_REV  (cytosol)
   Genes: CPT1A or CPT1B

150. (reversible) (No1) (HMR_2608_REVNo1)
   0.0057438 prot_P50416 [extracellular] + pmet_HMR_2608_REV [cytosol] -> CoA [cytosol] + tetradecanoylcarnitine [cytosol]
   Genes: CPT1A

151. (arm) (arm_HMR_2608)
   CoA + tetradecanoylcarnitine -> pmet_HMR_2608  (cytosol)
   Genes: CPT1A or CPT1B

152. (No1) (HMR_2608No1)
   0.0057438 prot_P50416 [extracellular] + pmet_HMR_2608 [cytosol] -> L-carnitine [cytosol] + myristoyl-CoA [cytosol]
   Genes: CPT1A

153. (reversible) (arm) (arm_HMR_2623_REV)
   L-carnitine + pentadecanoyl-CoA -> pmet_HMR_2623_REV  (cytosol)
   Genes: CPT1A or CPT1B

154. (reversible) (No1) (HMR_2623_REVNo1)
   0.0057438 prot_P50416 [extracellular] + pmet_HMR_2623_REV [cytosol] -> CoA [cytosol] + pentadecanoylcarnitine [cytosol]
   Genes: CPT1A

155. (arm) (arm_HMR_2623)
   CoA + pentadecanoylcarnitine -> pmet_HMR_2623  (cytosol)
   Genes: CPT1A or CPT1B

156. (No1) (HMR_2623No1)
   0.0057438 prot_P50416 [extracellular] + pmet_HMR_2623 [cytosol] -> L-carnitine [cytosol] + pentadecanoyl-CoA [cytosol]
   Genes: CPT1A

157. (reversible) (arm) (arm_HMR_2626_REV)
   L-carnitine + palmitoyl-CoA -> pmet_HMR_2626_REV  (cytosol)
   Genes: CPT1A or CPT1B

158. (reversible) (No1) (HMR_2626_REVNo1)
   0.0057438 prot_P50416 [extracellular] + pmet_HMR_2626_REV [cytosol] -> CoA [cytosol] + L-palmitoylcarnitine [cytosol]
   Genes: CPT1A

159. (arm) (arm_HMR_2626)
   CoA + L-palmitoylcarnitine -> pmet_HMR_2626  (cytosol)
   Genes: CPT1A or CPT1B

160. (No1) (HMR_2626No1)
   0.0057438 prot_P50416 [extracellular] + pmet_HMR_2626 [cytosol] -> L-carnitine [cytosol] + palmitoyl-CoA [cytosol]
   Genes: CPT1A

161. (reversible) (arm) (arm_HMR_2636_REV)
   L-carnitine + palmitoleoyl-CoA -> pmet_HMR_2636_REV  (cytosol)
   Genes: CPT1A or CPT1B

162. (reversible) (No1) (HMR_2636_REVNo1)
   0.0057438 prot_P50416 [extracellular] + pmet_HMR_2636_REV [cytosol] -> CoA [cytosol] + palmitoleoyl-carnitine [cytosol]
   Genes: CPT1A

163. (arm) (arm_HMR_2636)
   CoA + palmitoleoyl-carnitine -> pmet_HMR_2636  (cytosol)
   Genes: CPT1A or CPT1B

164. (No1) (HMR_2636No1)
   0.0057438 prot_P50416 [extracellular] + pmet_HMR_2636 [cytosol] -> L-carnitine [cytosol] + palmitoleoyl-CoA [cytosol]
   Genes: CPT1A

165. (reversible) (arm) (arm_HMR_2642_REV)
   heptadecanoyl-CoA + L-carnitine -> pmet_HMR_2642_REV  (cytosol)
   Genes: CPT1A or CPT1B

166. (reversible) (No1) (HMR_2642_REVNo1)
   0.0057438 prot_P50416 [extracellular] + pmet_HMR_2642_REV [cytosol] -> CoA [cytosol] + heptadecanoylcarnitine [cytosol]
   Genes: CPT1A

167. (arm) (arm_HMR_2642)
   CoA + heptadecanoylcarnitine -> pmet_HMR_2642  (cytosol)
   Genes: CPT1A or CPT1B

168. (No1) (HMR_2642No1)
   0.0057438 prot_P50416 [extracellular] + pmet_HMR_2642 [cytosol] -> heptadecanoyl-CoA [cytosol] + L-carnitine [cytosol]
   Genes: CPT1A

169. (reversible) (arm) (arm_HMR_2654_REV)
   L-carnitine + stearoyl-CoA -> pmet_HMR_2654_REV  (cytosol)
   Genes: CPT1A or CPT1B

170. (reversible) (No1) (HMR_2654_REVNo1)
   0.0057438 prot_P50416 [extracellular] + pmet_HMR_2654_REV [cytosol] -> CoA [cytosol] + stearoylcarnitine [cytosol]
   Genes: CPT1A

171. (arm) (arm_HMR_2654)
   CoA + stearoylcarnitine -> pmet_HMR_2654  (cytosol)
   Genes: CPT1A or CPT1B

172. (No1) (HMR_2654No1)
   0.0057438 prot_P50416 [extracellular] + pmet_HMR_2654 [cytosol] -> L-carnitine [cytosol] + stearoyl-CoA [cytosol]
   Genes: CPT1A

173. (reversible) (arm) (arm_HMR_2660_REV)
   cis-vaccenoyl-CoA + L-carnitine -> pmet_HMR_2660_REV  (cytosol)
   Genes: CPT1A or CPT1B